One subsystem of Negativibacillus_faecipullorum_corn_gapFilled_adapted (ParkinsonLab/Chicken_microbiome), a genome-scale metabolic model of an organism or community that the file does not name: 3 reactions and 1 gene.

- PPi + ATP <=> ADP + Triphosphate in the cytosol. polyphosphate kinase (EC 2.7.4.1), encoded by k141_772_2427_4409.
- H2O + Guanosine 5'-triphosphate,3'-diphosphate => Phosphate + H+ + Guanosine 3',5'-bis(diphosphate) in the cytosol. Guanosine 3'-diphosphate 5'-triphosphate 5'-phosphohydrolase (EC 3.6.1.40), no gene assigned.
- Phosphate + ATP => PPi + ADP in the cytosol. polyphosphate kinase (EC 2.7.4.1), encoded by k141_772_2427_4409.

Subsystem: polyphosphate metabolism